AGORA2 Streptococcus agalactiae GB00202: Glutamate metabolism
Organism: Streptococcus agalactiae GB00202
5 reactions and 5 genes.

reaction | equation | compartment | EC | gene rule | PMID
L-Alanine Transaminase | 2-Oxoglutarate + L-alanine <-> L-glutamate + Pyruvate | cytosol | 2.6.1.2 | 1154906.3.546.peg | -
ATP:L-glutamate 1-phosphotransferase | ATP + L-glutamate + proton <-> ADP + L-Glutamyl 1-phosphate | cytosol | - | QOR44_RS08600 [WP_001096753.1] or SAG0315_RS114035 | -
Glutamine Synthetase | ATP + L-glutamate + Ammonium -> ADP + L-glutamine + proton + hydrogenphosphate | cytosol | 6.3.1.2 | 1154906.3.1321_18.peg | -
glutamate racemase | D-Glutamate <-> L-glutamate | cytosol | 5.1.1.3 | 1154906.3.474.peg | -
1-pyrroline-5-carboxylate dehydrogenase | 1-Pyrroline-5-carboxylate + 2 Water + Nicotinamide adenine dinucleotide -> L-glutamate + proton + Nicotinamide adenine dinucleotide - reduced | cytosol | 1.5.1.12 | - | -